Purine metabolism in Homo sapiens
Subsystem of blankName (saracardoso/Metabolic_Models), a genome-scale metabolic model of Homo sapiens. It holds 104 reactions and 138 genes.

- ADP + H2O → AMP + H+ + Pi in the cytosol. MAR03998 (EC 3.6.1.5, 3.6.1.6), encoded by ENTPD2 or ENTPD1 or ENTPD3 or CANT1 or ENTPD5 or ENTPD8 or ENTPD4 or ENTPD6. PMID 11278936. Closed in the default model.
- ATP → cAMP + PPi in the cytosol. MAR04000 (EC 4.6.1.1, 4.6.1.2), encoded by (GUCY1B1 and GUCY1A1) or GUCY2C or ADCY2 or GUCY2F or ADCY7 or ADCY4 or GUCY2D or ADCY3 or ADCY10 or GUCY1A2 or ADCY8 or NPR2 or ADCY9 or ADCY1 or NPR1 or ADCY5 or ADCY6. PMID 10966920, 15659711.
- cAMP + H2O → AMP + H+ in the cytosol. MAR04014 (EC 3.1.4.17), encoded by PDE4A or PDE8A or PDE6C or PDE4C or PDE10A or PDE8B or PDE4D or PDE1A or PDE1B or PDE11A or PDE6A or PDE6B or IL18BP or PDE5A or PDE6H or PDE3B or PDE1C or PDE6D or PDE9A or PDE7B or PDE3A or PDE4B or PDE6G or PDE2A or PDE7A. PMID 10441464, 11368177, 14604994, 17324123, 3007144. Closed in the default model.
- 2 ADP → AMP + ATP in the cytosol. MAR04002 (EC 2.7.4.3), encoded by AK2 or AK6 or AK1 or AK7 or AK3 or AK5 or AK9 or AK4 or AK8 or TAF9. PMID 16798851, 1969292, 211388, 6182143, 6244157. Closed in the default model.
- 2 ADP → AMP + ATP in the mitochondria. MAR04004 (EC 2.7.4.3), encoded by AK2 or AK6 or AK1 or AK7 or AK3 or AK5 or AK9 or AK4 or AK8 or TAF9. PMID 16798851, 1969292, 211388, 6182143, 6244157. Closed in the default model.
- AMP + H2O → adenosine + Pi in the cytosol. MAR04010 (EC 3.1.3.5), encoded by ACP3 or NT5C2 or NT5C1A or NT5C3A or NT5C or NT5E or NT5C3B or RBAK or NT5C1B or NT5M or NT5C1B-RDH14. PMID 1550832. Closed in the default model.
- adenosine + ATP → ADP + AMP + H+ in the cytosol. MAR04012 (EC 2.7.1.20, 2.7.1.74), encoded by ADK or DCK. PMID 132087, 3030413, 6315069.
- adenosine + H2O → inosine + NH3 in the cytosol. MAR04481 (EC 3.5.4.4), encoded by ADA2 or ADA. PMID 15016824.
- inosine + Pi ⇌ hypoxanthine + ribose-1-phosphate in the cytosol. MAR04574 (EC 2.4.2.1), encoded by PNP. PMID 2301, 37803.
- IMP + PPi ⇌ hypoxanthine + PRPP in the cytosol. MAR04418 (EC 2.4.2.8), encoded by HPRT1. PMID 16861950.
- H2O + hypoxanthine + NAD+ → H+ + NADH + xanthine in the cytosol. MAR04519 (EC 1.17.1.4), encoded by XDH. PMID 2713424, 8248161. Closed in the default model.
- H2O + NAD+ + xanthine → H+ + NADH + urate in the cytosol. MAR04646 (EC 1.17.1.4), encoded by XDH. PMID 11246119, 12632927. Closed in the default model.
- H2O2 + urate → alloxan + 2 H+ + urea in the cytosol. MAR06602 (EC 1.11.1.7), encoded by PRDX6 or EPX or PXDN or PXDNL or LPO. PMID 10600166. Closed in the default model.
- H2O + O2 + urate ⇌ 5-hydroxyisourate + H2O2 in the cytosol. MAR06611 (EC 1.7.3.3), no gene assigned.
- 5-hydroxyisourate + H2O → allantoin + CO2 in the cytosol. MAR06610, no gene assigned. PMID 8248161, 11342423.
- urate → H+ + urate radical in the cytosol. RE2591C (EC 2.5.1.18), no gene assigned. PMID 8325534. Closed in the default model.
- H2O + urate radical → hydroxide + urate in the cytosol. MAR06605, no gene assigned. PMID 8325534. Closed in the default model.
- ascorbate + urate radical → monodehydroascorbate + urate in the cytosol. MAR06606, no gene assigned. PMID 8325534. Closed in the default model.
- H2O + urate radical → hydroxyl radical + urate in the cytosol. MAR06607, no gene assigned. Closed in the default model.
- H2O + O2 + xanthine → H2O2 + urate in the cytosol. MAR04649 (EC 1.17.3.2), encoded by XDH. PMID 16087479, 1643670, 16756494, 18600557, 8343533.
- Pi + xanthosine ⇌ ribose-1-phosphate + xanthine in the cytosol. MAR04663 (EC 2.4.2.1), encoded by PNP. PMID 2301, 37803.
- guanosine + Pi ⇌ guanine + ribose-1-phosphate in the cytosol. MAR04651 (EC 2.4.2.15, 2.4.2.1), encoded by PNP. PMID 2301, 37803.
- GMP + PPi ⇌ guanine + PRPP in the cytosol. MAR04452 (EC 2.4.2.8), encoded by HPRT1. PMID 15178494, 17081813, 7402756.
- guanine + H2O → NH3 + xanthine in the cytosol. MAR04518 (EC 3.5.4.3), encoded by GDA. PMID 10348987, 14342518, 16742482, 4821397, 4822729, 950009. Closed in the default model.
- PRPP + xanthine → PPi + xanthosine-5-phosphate in the cytosol. MAR04664 (EC 2.4.2.22), encoded by HPRT1.
- ATP + glutamine + H2O + xanthosine-5-phosphate → AMP + glutamate + GMP + 2 H+ + PPi in the cytosol. MAR04046 (EC 6.3.5.2), encoded by GMPS. PMID 3436958, 6260205, 8089153.
- ADP + GDP ⇌ ATP + GMP in the cytosol. MAR04020 (EC 2.7.4.8), encoded by GUK1. PMID 8663313.
- GMP + H+ + NADPH → IMP + NADP+ + NH3 in the cytosol. MAR04419 (EC 1.7.1.7), encoded by GMPR2 or GMPR. PMID 12009299, 12669231. Closed in the default model.
- FAICAR ⇌ H2O + IMP in the cytosol. MAR04038 (EC 3.5.4.10), encoded by ATIC. PMID 8567683, 9332377.
- H2O + IMP + NAD+ → H+ + NADH + xanthosine-5-phosphate in the cytosol. MAR04040 (EC 1.1.1.205), encoded by IMPDH1 or IMPDH2. PMID 4371273.
- ATP + NH3 + xanthosine-5-phosphate → AMP + GMP + H+ + PPi in the cytosol. MAR04453 (EC 6.3.4.1), encoded by GMPS. PMID 6260205, 6698284, 7559506, 7706277, 8089153.
- GMP + H2O → guanosine + Pi in the cytosol. MAR04449 (EC 3.1.3.5), encoded by ACP3 or NT5C2 or NT5C1A or NT5C3A or NT5C or NT5E or NT5C3B or RBAK or NT5C1B or NT5M or NT5C1B-RDH14. PMID 10899995. Closed in the default model.
- H2O + xanthosine-5-phosphate → Pi + xanthosine in the cytosol. MAR04705 (EC 3.1.3.5), encoded by ACP3 or NT5C2 or NT5C1A or NT5C3A or NT5C or NT5E or NT5C3B or RBAK or NT5C1B or NT5M or NT5C1B-RDH14. PMID 11690631, 17405878, 6284244, 7999131.
- aspartate + GTP + IMP → adenylosuccinate + GDP + 2 H+ + Pi in the cytosol. MAR04042 (EC 6.3.4.4), encoded by ADSS2 or ADSS1. PMID 1592113.
- AMP + fumarate ⇌ adenylosuccinate in the cytosol. MAR04412 (EC 4.3.2.2), encoded by TNRC6B or ADSL. PMID 1872474.
- H2O + IMP → inosine + Pi in the cytosol. MAR04417 (EC 3.1.3.5), encoded by ACP3 or NT5C2 or NT5C1A or NT5C3A or NT5C or NT5E or NT5C3B or RBAK or NT5C1B or NT5M or NT5C1B-RDH14. PMID 11690631, 7999131. Closed in the default model.
- ATP + inosine → ADP + H+ + IMP in the cytosol. Insosine Kinase, no gene assigned. Closed in the default model.
- 2-deoxy-D-ribose-1-phosphate + guanine ⇌ deoxyguanosine + Pi in the cytosol. MAR04603 (EC 2.4.2.1, 2.4.2.4), encoded by TYMP or PNP. PMID 2301, 37803.
- ATP + deoxyguanosine → ADP + dGMP + H+ in the cytosol. MAR04600 (EC 2.7.1.113), encoded by DGUOK. PMID 15748706.
- dGMP + H2O → deoxyguanosine + Pi in the cytosol. MAR04602 (EC 3.1.3.5), encoded by ACP3 or NT5C2 or NT5C1A or NT5C3A or NT5C or NT5E or NT5C3B or RBAK or NT5C1B or NT5M or NT5C1B-RDH14. PMID 11690631, 17405878, 6284244, 7999131. Closed in the default model.
- ADP + dGDP ⇌ ATP + dGMP in the cytosol. MAR05353 (EC 2.7.4.8), encoded by GUK1. PMID 164875, 211390, 3024975, 4307347, 5552394.
- AMP + PPi ⇌ adenine + PRPP in the cytosol. MAR04085 (EC 2.4.2.7), encoded by APRT. PMID 6778226, 692402.
- 2-deoxy-D-ribose-1-phosphate + adenine ⇌ deoxyadenosine + Pi in the cytosol. MAR04695 (EC 2.4.2.1, 2.4.2.4), encoded by TYMP or PNP. PMID 2301, 37803.
- deoxyadenosine + H2O → deoxyinosine + NH3 in the cytosol. MAR04694 (EC 3.5.4.4), encoded by ADA2 or ADA. PMID 12381379, 4625871, 9388.
- 2-deoxy-D-ribose-1-phosphate + hypoxanthine ⇌ deoxyinosine + Pi in the cytosol. MAR04709 (EC 2.4.2.1, 2.4.2.4), encoded by TYMP or PNP. PMID 2301, 37803.
- adenine + H2O → hypoxanthine + NH3 in the cytosol. MAR09797, no gene assigned. Closed in the default model.
- H2O + hypoxanthine + O2 → H2O2 + xanthine in the cytosol. MAR04520 (EC 1.17.3.2), encoded by XDH. PMID 11993848, 1643670, 3010873, 8343533. Closed in the default model.
- glutamine + H2O + PRPP → 5-phosphoribosylamine + glutamate + PPi in the cytosol. MAR04406 (EC 2.4.2.14), encoded by PPAT. PMID 447621, 8380692.
- 5-phosphoribosylamine + ATP + glycine → ADP + GAR + H+ + Pi in the cytosol. MAR04799 (EC 6.3.4.13), encoded by GART. PMID 8299947.
- adenosine + GTP → AMP + GDP + H+ in the cytosol. Adenosine Kinase, no gene assigned. PMID 16816105, 17403938. Closed in the default model.
- adenosine + dGTP → AMP + dGDP + H+ in the cytosol. Adenosine Kinase, no gene assigned. PMID 16816105, 17403938. Closed in the default model.
- dGDP + H+ + PEP → dGTP + pyruvate in the cytosol. MAR04573 (EC 2.7.1.40), encoded by PKM or PKLR. PMID 1009117, 7154942. Closed in the default model.
- ADP + dGTP → ATP + dGDP in the cytosol. MAR04570 (EC 2.7.4.6), encoded by NME1-NME2 or NME3 or NME4 or NME5 or NME7 or NME6 or NME1 or NME2. PMID 11768308, 2546816, 2832402. Closed in the default model.
- AMP + H2O → adenosine + Pi in the extracellular. MAR04081 (EC 3.1.3.5), encoded by ACP3 or NT5C2 or NT5C1A or NT5C3A or NT5C or NT5E or NT5C3B or RBAK or NT5C1B or NT5M or NT5C1B-RDH14. PMID 1550832. Closed in the default model.
- adenosine + H2O → inosine + NH3 in the extracellular. MAR04482 (EC 3.5.4.4), encoded by ADA2 or ADA. PMID 15016824.
- AMP + H2O → adenosine + Pi in the mitochondria. MAR04082 (EC 3.1.3.5), encoded by ACP3 or NT5C2 or NT5C1A or NT5C3A or NT5C or NT5E or NT5C3B or RBAK or NT5C1B or NT5M or NT5C1B-RDH14. PMID 1550832. Closed in the default model.
- GTP → cGMP + PPi in the cytosol. MAR04022 (EC 4.6.1.1, 4.6.1.2), encoded by (GUCY1B1 and GUCY1A1) or GUCY2C or ADCY2 or GUCY2F or ADCY7 or ADCY4 or GUCY2D or ADCY3 or ADCY10 or GUCY1A2 or ADCY8 or NPR2 or ADCY9 or ADCY1 or NPR1 or ADCY5 or ADCY6. PMID 11952099.
- cGMP + H2O → GMP + H+ in the cytosol. MAR04048 (EC 3.1.4.17, 3.1.4.35), encoded by PDE4A or PDE8A or PDE6C or PDE4C or PDE10A or PDE8B or PDE4D or PDE1A or PDE1B or PDE11A or PDE6A or PDE6B or IL18BP or PDE5A or PDE6H or PDE3B or PDE1C or PDE6D or PDE9A or PDE7B or PDE3A or PDE4B or PDE6G or PDE2A or PDE7A. PMID 14604994. Closed in the default model.
- AMP + H2O → IMP + NH3 in the cytosol. MAR04080 (EC 3.5.4.17, 3.5.4.6), encoded by AMPD2 or AMPD1 or AMPD3. PMID 12482028, 7034783. Closed in the default model.
- AMP + PPi ⇌ adenine + PRPP in the extracellular. MAR04086 (EC 2.4.2.7), encoded by APRT. PMID 6778226, 692402.
- GDP + H2O → GMP + H+ + Pi in the extracellular. MAR04134 (EC 3.6.1.5, 3.6.1.6, 3.6.1.42), encoded by ENTPD2 or ENTPD1 or ENTPD3 or CANT1 or ENTPD5 or ENTPD8 or ENTPD4 or ENTPD6. PMID 8529670.
- GMP + H2O → guanosine + Pi in the extracellular. MAR04450 (EC 3.1.3.5), encoded by ACP3 or NT5C2 or NT5C1A or NT5C3A or NT5C or NT5E or NT5C3B or RBAK or NT5C1B or NT5M or NT5C1B-RDH14. PMID 10899995.
- ADP + GDP ⇌ ATP + GMP in the mitochondria. MAR04135 (EC 2.7.4.8), encoded by GUK1. PMID 8663313.
- ADP + GMP + H+ → ATP + guanosine in the mitochondria. MAR04451 (EC 2.7.1.73), no gene assigned.
- GTP + H2O → GMP + H+ + PPi in the cytosol. MAR04168 (EC 3.6.1.19, 3.6.1.8), encoded by ITPA. PMID 11278832, 4310599.
- GDP + H+ + PEP → GTP + pyruvate in the cytosol. MAR04171 (EC 2.7.1.40), encoded by PKM or PKLR. PMID 1009117, 7154942. Closed in the default model.
- H2O + ITP → H+ + IDP + Pi in the extracellular. MAR04290 (EC 3.6.1.5), encoded by ENTPD1 or ENTPD3 or ENTPD8. PMID 15652174, 16752921, 17095758. Closed in the default model.
- glucose + ITP → glucose-6-phosphate + H+ + IDP in the cytosol. MAR04486 (EC 2.7.1.1), encoded by HKDC1 or HK1 or HK2 or HK3. PMID 16906315, 7061426, 7150652, 8717435. Closed in the default model.
- fructose + ITP → fructose-6-phosphate + H+ + IDP in the cytosol. MAR04488 (EC 2.7.1.1), encoded by HKDC1 or HK1 or HK2 or HK3. PMID 16906315, 7061426, 7150652, 8717435. Closed in the default model.
- ITP + mannose → H+ + IDP + mannose-6-phosphate in the cytosol. MAR04492 (EC 2.7.1.1), encoded by HKDC1 or HK1 or HK2 or HK3. PMID 16906315, 7061426, 7150652, 8717435. Closed in the default model.
- glucosamine + ITP → glucosamine-6-phosphate + H+ + IDP in the cytosol. MAR04495 (EC 2.7.1.1), encoded by HKDC1 or HK1 or HK2 or HK3. PMID 16906315, 7061426, 7150652, 8717435.
- ATP + thioredoxin → dATP + H2O + oxidized thioredoxin in the cytosol. MAR04611 (EC 1.17.4.1), encoded by (RRM2B and TXN2 and RRM1 and RRM2) or (RRM2B and TXN and RRM1 and RRM2). PMID 6121703, 8074691.
- dATP + glucose → dADP + glucose-6-phosphate + H+ in the cytosol. MAR04487 (EC 2.7.1.1), encoded by HKDC1 or HK1 or HK2 or HK3. PMID 16906315, 7061426, 7150652, 8717435. Closed in the default model.
- dADP + H+ + PEP → dATP + pyruvate in the cytosol. MAR04421 (EC 2.7.1.40), encoded by PKM or PKLR. PMID 1009117, 7154942. Closed in the default model.
- dATP + fructose → dADP + fructose-6-phosphate + H+ in the cytosol. MAR04489 (EC 2.7.1.1), encoded by HKDC1 or HK1 or HK2 or HK3. PMID 16906315, 7061426, 7150652, 8717435. Closed in the default model.
- ADP + dADP → ATP + dAMP in the cytosol. MAR04480 (EC 2.7.4.11, 2.7.4.3), encoded by AK2 or ACADVL or AK6 or ACOX3 or AK1 or ACADM or AK7 or AK3 or ACAD8 or AK5 or AK9 or AK4 or AK8 or ACAD9. PMID 11768308. Closed in the default model.
- dAMP + H2O → deoxyadenosine + Pi in the cytosol. MAR04632 (EC 3.1.3.5), encoded by ACP3 or NT5C2 or NT5C1A or NT5C3A or NT5C or NT5E or NT5C3B or RBAK or NT5C1B or NT5M or NT5C1B-RDH14. PMID 11690631, 17405878, 6284244, 7999131. Closed in the default model.
- dATP + mannose → dADP + H+ + mannose-6-phosphate in the cytosol. MAR04493 (EC 2.7.1.1), encoded by HKDC1 or HK1 or HK2 or HK3. PMID 16906315, 7061426, 7150652, 8717435. Closed in the default model.
- dATP + glucosamine → dADP + glucosamine-6-phosphate + H+ in the cytosol. MAR04496 (EC 2.7.1.1), encoded by HKDC1 or HK1 or HK2 or HK3. PMID 16906315, 7061426, 7150652, 8717435. Closed in the default model.
- ADP + dATP → ATP + dADP in the cytosol. MAR04044 (EC 2.7.4.6), encoded by NME1-NME2 or NME3 or NME4 or NME5 or NME7 or NME6 or NME1 or NME2. PMID 11768308. Closed in the default model.
- ADP + thioredoxin → dADP + H2O + oxidized thioredoxin in the cytosol. MAR04612 (EC 1.17.4.1), encoded by (RRM2B and TXN2 and RRM1 and RRM2) or (RRM2B and TXN and RRM1 and RRM2). PMID 6121703, 8074691.
- GTP + thioredoxin → dGTP + H2O + oxidized thioredoxin in the cytosol. MAR04614 (EC 1.17.4.1), encoded by (RRM2B and TXN2 and RRM1 and RRM2) or (RRM2B and TXN and RRM1 and RRM2). PMID 6121703, 8074691.
- GDP + thioredoxin → dGDP + H2O + oxidized thioredoxin in the cytosol. MAR04615 (EC 1.17.4.1), encoded by (RRM2B and TXN2 and RRM1 and RRM2) or (RRM2B and TXN and RRM1 and RRM2). PMID 6121703, 8074691.
- CTP + thioredoxin → dCTP + H2O + oxidized thioredoxin in the cytosol. MAR04617 (EC 1.17.4.1), encoded by (RRM2B and TXN2 and RRM1 and RRM2) or (RRM2B and TXN and RRM1 and RRM2). PMID 6121703, 8074691.
- thioredoxin + UTP → dUTP + H2O + oxidized thioredoxin in the cytosol. MAR04618 (EC 1.17.4.1), encoded by (RRM2B and TXN2 and RRM1 and RRM2) or (RRM2B and TXN and RRM1 and RRM2). PMID 6121703, 8074691.
- CDP + thioredoxin → dCDP + H2O + oxidized thioredoxin in the cytosol. MAR04619 (EC 1.17.4.1), encoded by (RRM2B and TXN2 and RRM1 and RRM2) or (RRM2B and TXN and RRM1 and RRM2). PMID 6121703, 8074691.
- thioredoxin + UDP → dUDP + H2O + oxidized thioredoxin in the cytosol. MAR04621 (EC 1.17.4.1), encoded by (RRM2B and TXN2 and RRM1 and RRM2) or (RRM2B and TXN and RRM1 and RRM2). PMID 6121703, 8074691.
- 5-phosphoribosyl-4-carboxy-5-aminoimidazole + H+ ⇌ AIR + CO2 in the cytosol. MAR04804 (EC 4.1.1.21), encoded by PAICS. PMID 4772278.
- ATP + glutamine + H2O + N-formyl-GAR → 5-phosphoribosylformylglycinamidine + ADP + glutamate + H+ + Pi in the cytosol. MAR04808 (EC 6.3.5.3), encoded by PFAS. PMID 6722784.
- 5-phosphoribosylformylglycinamidine + ATP → ADP + AIR + 2 H+ + Pi in the cytosol. MAR04802 (EC 6.3.3.1), encoded by GART. PMID 4084560.
- 5-phosphoribosyl-4-carboxy-5-aminoimidazole + aspartate + ATP → ADP + H+ + Pi + SAICAR in the cytosol. MAR04810 (EC 6.3.2.6), encoded by PAICS. PMID 17224163.
- AICAR + fumarate ⇌ SAICAR in the cytosol. MAR04812 (EC 4.3.2.2), encoded by TNRC6B or ADSL. PMID 1872474.
- 10-formyl-THF + AICAR ⇌ FAICAR + THF in the cytosol. MAR04814 (EC 2.1.2.3), encoded by ATIC. PMID 11381136.
- GTP + uridine → GDP + H+ + UMP in the cytosol. MAR05301 (EC 2.7.1.48), encoded by UCK1 or UCK2 or UCKL1.
- H2O2 + urate → alloxan + 2 H+ + urea in the extracellular. MAR06603 (EC 1.11.1.7), encoded by PRDX6 or EPX or PXDN or PXDNL or LPO. PMID 10600166. Closed in the default model.
- ADP-ribose + H2O → AMP + 2 H+ + ribose-5-phosphate in the cytosol. MAR07144 (EC 3.6.1.13, 3.6.1.53), encoded by TRPM2 or NUDT5 or ADPRM or NUDT9.
- H2O + hypoxanthine + O2 → H2O2 + xanthine in the peroxisome. MAR08755 (EC 1.17.3.2), encoded by XDH. Closed in the default model.
- H2O + NAD+ + xanthine → H+ + NADH + urate in the peroxisome. MAR04648 (EC 1.17.1.4), encoded by XDH. PMID 11246119, 12632927. Closed in the default model.
- H2O + O2 + xanthine → H2O2 + urate in the peroxisome. MAR04650 (EC 1.17.3.2), encoded by XDH. PMID 16087479, 1643670, 16756494, 18600557, 8343533. Closed in the default model.
- ADP + GTP → ATP + GDP in the cytosol. MAR04016 (EC 2.7.4.6), encoded by NME1-NME2 or NME3 or NME4 or NME5 or NME7 or NME6 or NME1 or NME2. PMID 11768308. Closed in the default model.
- ADP + GTP → ATP + GDP in the mitochondria. MAR04018 (EC 2.7.4.6), encoded by NME1-NME2 or NME3 or NME4 or NME5 or NME7 or NME6 or NME1 or NME2. PMID 11768308. Closed in the default model.
- ADP + ITP → ATP + IDP in the cytosol. MAR04291 (EC 2.7.4.6), encoded by NME1-NME2 or NME3 or NME4 or NME5 or NME7 or NME6 or NME1 or NME2. PMID 11768308. Closed in the default model.
- ADP + dATP → ATP + dADP in the mitochondria. MAR04420 (EC 2.7.4.6), encoded by NME1-NME2 or NME3 or NME4 or NME5 or NME7 or NME6 or NME1 or NME2. PMID 11768308. Closed in the default model.
- ADP + dGTP → ATP + dGDP in the mitochondria. MAR04572 (EC 2.7.4.6), encoded by NME1-NME2 or NME3 or NME4 or NME5 or NME7 or NME6 or NME1 or NME2. PMID 11768308, 2546816, 2832402.